Reactions with no subsystem in Saccharomyces cerevisiae S288C (part 131 of 132)
Subsystem of modelSCE_PH20 (edkerk/pcSecYeastSpecies), a genome-scale metabolic model of Saccharomyces cerevisiae S288C. It holds 21264 reactions and 874 genes.

reaction | equation | compartment | EC | gene rule | PMID
r_YNL301C_peptide_translation | 750 H2O + 375 ATP + 375 GTP + 20 Ala-tRNA(Ala) + 22 Arg-tRNA(Arg) + 6 Asn-tRNA(Asn) + 6 Asp-tRNA(Asp) + Cys-tRNA(Cys) + 4 Gln-tRNA(Gln) + 5 Glu-tRNA(Glu) + 15 Gly-tRNA(Gly) + 5 His-tRNA(His) + 8 Ile-tRNA(Ile) + 15 Leu-tRNA(Leu) + 19 Lys-tRNA(Lys) + 3 Met-tRNA(Met) + 9 Phe-tRNA(Phe) + 9 Pro-tRNA(Pro) + 9 Ser-tRNA(Ser) + 13 Thr-tRNA(Thr) + 2 Tyr-tRNA(Tyr) + 16 Val-tRNA(Val) -> 750 H+ + 750 phosphate + 375 ADP + 375 GDP + 20 tRNA(Ala) + 22 tRNA(Arg) + 6 tRNA(Asn) + 6 tRNA(Asp) + tRNA(Cys) + 4 tRNA(Gln) + 5 tRNA(Glu) + 15 tRNA(Gly) + 5 tRNA(His) + 8 tRNA(Ile) + 15 tRNA(Leu) + 19 tRNA(Lys) + 3 tRNA(Met) + 9 tRNA(Phe) + 9 tRNA(Pro) + 9 tRNA(Ser) + 13 tRNA(Thr) + 2 tRNA(Tyr) + 16 tRNA(Val) + YNL301C_peptide | cytoplasm | - | - | -
r_YNL302C_peptide_translation | 582 H2O + 291 ATP + 291 GTP + 14 Ala-tRNA(Ala) + 12 Arg-tRNA(Arg) + 5 Asn-tRNA(Asn) + 8 Asp-tRNA(Asp) + 8 Gln-tRNA(Gln) + 9 Glu-tRNA(Glu) + 15 Gly-tRNA(Gly) + 2 His-tRNA(His) + 10 Ile-tRNA(Ile) + 8 Leu-tRNA(Leu) + 11 Lys-tRNA(Lys) + 4 Met-tRNA(Met) + 3 Phe-tRNA(Phe) + 5 Pro-tRNA(Pro) + 10 Ser-tRNA(Ser) + 2 Thr-tRNA(Thr) + Trp-tRNA(Trp) + 6 Tyr-tRNA(Tyr) + 12 Val-tRNA(Val) -> 582 H+ + 582 phosphate + 291 ADP + 291 GDP + 14 tRNA(Ala) + 12 tRNA(Arg) + 5 tRNA(Asn) + 8 tRNA(Asp) + 8 tRNA(Gln) + 9 tRNA(Glu) + 15 tRNA(Gly) + 2 tRNA(His) + 10 tRNA(Ile) + 8 tRNA(Leu) + 11 tRNA(Lys) + 4 tRNA(Met) + 3 tRNA(Phe) + 5 tRNA(Pro) + 10 tRNA(Ser) + 2 tRNA(Thr) + tRNA(Trp) + 6 tRNA(Tyr) + 12 tRNA(Val) + YNL302C_peptide | cytoplasm | - | - | -
r_YNR038W_peptide_translation | 2522 H2O + 1261 ATP + 1261 GTP + 33 Ala-tRNA(Ala) + 22 Arg-tRNA(Arg) + 49 Asn-tRNA(Asn) + 34 Asp-tRNA(Asp) + 5 Cys-tRNA(Cys) + 29 Gln-tRNA(Gln) + 41 Glu-tRNA(Glu) + 22 Gly-tRNA(Gly) + 11 His-tRNA(His) + 49 Ile-tRNA(Ile) + 75 Leu-tRNA(Leu) + 45 Lys-tRNA(Lys) + 10 Met-tRNA(Met) + 22 Phe-tRNA(Phe) + 27 Pro-tRNA(Pro) + 68 Ser-tRNA(Ser) + 43 Thr-tRNA(Thr) + 2 Trp-tRNA(Trp) + 16 Tyr-tRNA(Tyr) + 27 Val-tRNA(Val) -> 2522 H+ + 2522 phosphate + 1261 ADP + 1261 GDP + 33 tRNA(Ala) + 22 tRNA(Arg) + 49 tRNA(Asn) + 34 tRNA(Asp) + 5 tRNA(Cys) + 29 tRNA(Gln) + 41 tRNA(Glu) + 22 tRNA(Gly) + 11 tRNA(His) + 49 tRNA(Ile) + 75 tRNA(Leu) + 45 tRNA(Lys) + 10 tRNA(Met) + 22 tRNA(Phe) + 27 tRNA(Pro) + 68 tRNA(Ser) + 43 tRNA(Thr) + 2 tRNA(Trp) + 16 tRNA(Tyr) + 27 tRNA(Val) + YNR038W_peptide | cytoplasm | - | - | -
r_YNR053C_peptide_translation | 1950 H2O + 975 ATP + 975 GTP + 27 Ala-tRNA(Ala) + 34 Arg-tRNA(Arg) + 18 Asn-tRNA(Asn) + 28 Asp-tRNA(Asp) + 5 Cys-tRNA(Cys) + 20 Gln-tRNA(Gln) + 38 Glu-tRNA(Glu) + 31 Gly-tRNA(Gly) + 10 His-tRNA(His) + 30 Ile-tRNA(Ile) + 40 Leu-tRNA(Leu) + 53 Lys-tRNA(Lys) + 7 Met-tRNA(Met) + 16 Phe-tRNA(Phe) + 23 Pro-tRNA(Pro) + 31 Ser-tRNA(Ser) + 26 Thr-tRNA(Thr) + 8 Trp-tRNA(Trp) + 12 Tyr-tRNA(Tyr) + 30 Val-tRNA(Val) -> 1950 H+ + 1950 phosphate + 975 ADP + 975 GDP + 27 tRNA(Ala) + 34 tRNA(Arg) + 18 tRNA(Asn) + 28 tRNA(Asp) + 5 tRNA(Cys) + 20 tRNA(Gln) + 38 tRNA(Glu) + 31 tRNA(Gly) + 10 tRNA(His) + 30 tRNA(Ile) + 40 tRNA(Leu) + 53 tRNA(Lys) + 7 tRNA(Met) + 16 tRNA(Phe) + 23 tRNA(Pro) + 31 tRNA(Ser) + 26 tRNA(Thr) + 8 tRNA(Trp) + 12 tRNA(Tyr) + 30 tRNA(Val) + YNR053C_peptide | cytoplasm | - | - | -
r_YNR054C_peptide_translation | 1270 H2O + 635 ATP + 635 GTP + 16 Ala-tRNA(Ala) + 17 Arg-tRNA(Arg) + 18 Asn-tRNA(Asn) + 23 Asp-tRNA(Asp) + Cys-tRNA(Cys) + 18 Gln-tRNA(Gln) + 37 Glu-tRNA(Glu) + 16 Gly-tRNA(Gly) + 5 His-tRNA(His) + 18 Ile-tRNA(Ile) + 20 Leu-tRNA(Leu) + 44 Lys-tRNA(Lys) + 6 Met-tRNA(Met) + 11 Phe-tRNA(Phe) + 7 Pro-tRNA(Pro) + 26 Ser-tRNA(Ser) + 12 Thr-tRNA(Thr) + 2 Trp-tRNA(Trp) + 6 Tyr-tRNA(Tyr) + 14 Val-tRNA(Val) -> 1270 H+ + 1270 phosphate + 635 ADP + 635 GDP + 16 tRNA(Ala) + 17 tRNA(Arg) + 18 tRNA(Asn) + 23 tRNA(Asp) + tRNA(Cys) + 18 tRNA(Gln) + 37 tRNA(Glu) + 16 tRNA(Gly) + 5 tRNA(His) + 18 tRNA(Ile) + 20 tRNA(Leu) + 44 tRNA(Lys) + 6 tRNA(Met) + 11 tRNA(Phe) + 7 tRNA(Pro) + 26 tRNA(Ser) + 12 tRNA(Thr) + 2 tRNA(Trp) + 6 tRNA(Tyr) + 14 tRNA(Val) + YNR054C_peptide | cytoplasm | - | - | -
r_YOL010W_peptide_translation | 1474 H2O + 737 ATP + 737 GTP + 22 Ala-tRNA(Ala) + 16 Arg-tRNA(Arg) + 13 Asn-tRNA(Asn) + 15 Asp-tRNA(Asp) + 4 Cys-tRNA(Cys) + 9 Gln-tRNA(Gln) + 24 Glu-tRNA(Glu) + 33 Gly-tRNA(Gly) + 5 His-tRNA(His) + 40 Ile-tRNA(Ile) + 29 Leu-tRNA(Leu) + 29 Lys-tRNA(Lys) + 9 Met-tRNA(Met) + 13 Phe-tRNA(Phe) + 18 Pro-tRNA(Pro) + 31 Ser-tRNA(Ser) + 19 Thr-tRNA(Thr) + 4 Trp-tRNA(Trp) + 9 Tyr-tRNA(Tyr) + 26 Val-tRNA(Val) -> 1474 H+ + 1474 phosphate + 737 ADP + 737 GDP + 22 tRNA(Ala) + 16 tRNA(Arg) + 13 tRNA(Asn) + 15 tRNA(Asp) + 4 tRNA(Cys) + 9 tRNA(Gln) + 24 tRNA(Glu) + 33 tRNA(Gly) + 5 tRNA(His) + 40 tRNA(Ile) + 29 tRNA(Leu) + 29 tRNA(Lys) + 9 tRNA(Met) + 13 tRNA(Phe) + 18 tRNA(Pro) + 31 tRNA(Ser) + 19 tRNA(Thr) + 4 tRNA(Trp) + 9 tRNA(Tyr) + 26 tRNA(Val) + YOL010W_peptide | cytoplasm | - | - | -
r_YOL038W_peptide_translation | 1022 H2O + 511 ATP + 511 GTP + 13 Ala-tRNA(Ala) + 16 Arg-tRNA(Arg) + 7 Asn-tRNA(Asn) + 13 Asp-tRNA(Asp) + 4 Cys-tRNA(Cys) + 16 Gln-tRNA(Gln) + 22 Glu-tRNA(Glu) + 15 Gly-tRNA(Gly) + 4 His-tRNA(His) + 14 Ile-tRNA(Ile) + 18 Leu-tRNA(Leu) + 19 Lys-tRNA(Lys) + 2 Met-tRNA(Met) + 6 Phe-tRNA(Phe) + 10 Pro-tRNA(Pro) + 23 Ser-tRNA(Ser) + 17 Thr-tRNA(Thr) + Trp-tRNA(Trp) + 9 Tyr-tRNA(Tyr) + 26 Val-tRNA(Val) -> 1022 H+ + 1022 phosphate + 511 ADP + 511 GDP + 13 tRNA(Ala) + 16 tRNA(Arg) + 7 tRNA(Asn) + 13 tRNA(Asp) + 4 tRNA(Cys) + 16 tRNA(Gln) + 22 tRNA(Glu) + 15 tRNA(Gly) + 4 tRNA(His) + 14 tRNA(Ile) + 18 tRNA(Leu) + 19 tRNA(Lys) + 2 tRNA(Met) + 6 tRNA(Phe) + 10 tRNA(Pro) + 23 tRNA(Ser) + 17 tRNA(Thr) + tRNA(Trp) + 9 tRNA(Tyr) + 26 tRNA(Val) + YOL038W_peptide | cytoplasm | - | - | -
r_YOL039W_peptide_translation | 430 H2O + 215 ATP + 215 GTP + 22 Ala-tRNA(Ala) + 3 Asn-tRNA(Asn) + 8 Asp-tRNA(Asp) + 16 Glu-tRNA(Glu) + 10 Gly-tRNA(Gly) + 5 Ile-tRNA(Ile) + 10 Leu-tRNA(Leu) + 7 Lys-tRNA(Lys) + 3 Met-tRNA(Met) + 2 Phe-tRNA(Phe) + 3 Pro-tRNA(Pro) + 8 Ser-tRNA(Ser) + 3 Thr-tRNA(Thr) + 2 Tyr-tRNA(Tyr) + 5 Val-tRNA(Val) -> 430 H+ + 430 phosphate + 215 ADP + 215 GDP + 22 tRNA(Ala) + 3 tRNA(Asn) + 8 tRNA(Asp) + 16 tRNA(Glu) + 10 tRNA(Gly) + 5 tRNA(Ile) + 10 tRNA(Leu) + 7 tRNA(Lys) + 3 tRNA(Met) + 2 tRNA(Phe) + 3 tRNA(Pro) + 8 tRNA(Ser) + 3 tRNA(Thr) + 2 tRNA(Tyr) + 5 tRNA(Val) + YOL039W_peptide | cytoplasm | - | - | -
r_YOL040C_peptide_translation | 574 H2O + 287 ATP + 287 GTP + 14 Ala-tRNA(Ala) + 14 Arg-tRNA(Arg) + 5 Asn-tRNA(Asn) + 2 Asp-tRNA(Asp) + 2 Gln-tRNA(Gln) + 9 Glu-tRNA(Glu) + 10 Gly-tRNA(Gly) + 4 His-tRNA(His) + 7 Ile-tRNA(Ile) + 9 Leu-tRNA(Leu) + 12 Lys-tRNA(Lys) + 9 Met-tRNA(Met) + 7 Phe-tRNA(Phe) + 9 Pro-tRNA(Pro) + 7 Ser-tRNA(Ser) + 8 Thr-tRNA(Thr) + 4 Tyr-tRNA(Tyr) + 11 Val-tRNA(Val) -> 574 H+ + 574 phosphate + 287 ADP + 287 GDP + 14 tRNA(Ala) + 14 tRNA(Arg) + 5 tRNA(Asn) + 2 tRNA(Asp) + 2 tRNA(Gln) + 9 tRNA(Glu) + 10 tRNA(Gly) + 4 tRNA(His) + 7 tRNA(Ile) + 9 tRNA(Leu) + 12 tRNA(Lys) + 9 tRNA(Met) + 7 tRNA(Phe) + 9 tRNA(Pro) + 7 tRNA(Ser) + 8 tRNA(Thr) + 4 tRNA(Tyr) + 11 tRNA(Val) + YOL040C_peptide | cytoplasm | - | - | -
r_YOL041C_peptide_translation | 1842 H2O + 921 ATP + 921 GTP + 35 Ala-tRNA(Ala) + 27 Arg-tRNA(Arg) + 21 Asn-tRNA(Asn) + 29 Asp-tRNA(Asp) + 4 Cys-tRNA(Cys) + 13 Gln-tRNA(Gln) + 47 Glu-tRNA(Glu) + 20 Gly-tRNA(Gly) + 7 His-tRNA(His) + 24 Ile-tRNA(Ile) + 28 Leu-tRNA(Leu) + 70 Lys-tRNA(Lys) + 5 Met-tRNA(Met) + 18 Phe-tRNA(Phe) + 13 Pro-tRNA(Pro) + 38 Ser-tRNA(Ser) + 27 Thr-tRNA(Thr) + Trp-tRNA(Trp) + 7 Tyr-tRNA(Tyr) + 26 Val-tRNA(Val) -> 1842 H+ + 1842 phosphate + 921 ADP + 921 GDP + 35 tRNA(Ala) + 27 tRNA(Arg) + 21 tRNA(Asn) + 29 tRNA(Asp) + 4 tRNA(Cys) + 13 tRNA(Gln) + 47 tRNA(Glu) + 20 tRNA(Gly) + 7 tRNA(His) + 24 tRNA(Ile) + 28 tRNA(Leu) + 70 tRNA(Lys) + 5 tRNA(Met) + 18 tRNA(Phe) + 13 tRNA(Pro) + 38 tRNA(Ser) + 27 tRNA(Thr) + tRNA(Trp) + 7 tRNA(Tyr) + 26 tRNA(Val) + YOL041C_peptide | cytoplasm | - | - | -
r_YOL077C_peptide_translation | 1170 H2O + 585 ATP + 585 GTP + 15 Ala-tRNA(Ala) + 16 Arg-tRNA(Arg) + 19 Asn-tRNA(Asn) + 14 Asp-tRNA(Asp) + 2 Cys-tRNA(Cys) + 14 Gln-tRNA(Gln) + 22 Glu-tRNA(Glu) + 13 Gly-tRNA(Gly) + 9 His-tRNA(His) + 18 Ile-tRNA(Ile) + 28 Leu-tRNA(Leu) + 29 Lys-tRNA(Lys) + 6 Met-tRNA(Met) + 13 Phe-tRNA(Phe) + 14 Pro-tRNA(Pro) + 23 Ser-tRNA(Ser) + 8 Thr-tRNA(Thr) + 2 Trp-tRNA(Trp) + 10 Tyr-tRNA(Tyr) + 17 Val-tRNA(Val) -> 1170 H+ + 1170 phosphate + 585 ADP + 585 GDP + 15 tRNA(Ala) + 16 tRNA(Arg) + 19 tRNA(Asn) + 14 tRNA(Asp) + 2 tRNA(Cys) + 14 tRNA(Gln) + 22 tRNA(Glu) + 13 tRNA(Gly) + 9 tRNA(His) + 18 tRNA(Ile) + 28 tRNA(Leu) + 29 tRNA(Lys) + 6 tRNA(Met) + 13 tRNA(Phe) + 14 tRNA(Pro) + 23 tRNA(Ser) + 8 tRNA(Thr) + 2 tRNA(Trp) + 10 tRNA(Tyr) + 17 tRNA(Val) + YOL077C_peptide | cytoplasm | - | - | -
r_YOL120C_peptide_translation | 750 H2O + 375 ATP + 375 GTP + 20 Ala-tRNA(Ala) + 22 Arg-tRNA(Arg) + 6 Asn-tRNA(Asn) + 6 Asp-tRNA(Asp) + Cys-tRNA(Cys) + 4 Gln-tRNA(Gln) + 5 Glu-tRNA(Glu) + 15 Gly-tRNA(Gly) + 5 His-tRNA(His) + 8 Ile-tRNA(Ile) + 15 Leu-tRNA(Leu) + 19 Lys-tRNA(Lys) + 3 Met-tRNA(Met) + 9 Phe-tRNA(Phe) + 9 Pro-tRNA(Pro) + 9 Ser-tRNA(Ser) + 13 Thr-tRNA(Thr) + 2 Tyr-tRNA(Tyr) + 16 Val-tRNA(Val) -> 750 H+ + 750 phosphate + 375 ADP + 375 GDP + 20 tRNA(Ala) + 22 tRNA(Arg) + 6 tRNA(Asn) + 6 tRNA(Asp) + tRNA(Cys) + 4 tRNA(Gln) + 5 tRNA(Glu) + 15 tRNA(Gly) + 5 tRNA(His) + 8 tRNA(Ile) + 15 tRNA(Leu) + 19 tRNA(Lys) + 3 tRNA(Met) + 9 tRNA(Phe) + 9 tRNA(Pro) + 9 tRNA(Ser) + 13 tRNA(Thr) + 2 tRNA(Tyr) + 16 tRNA(Val) + YOL120C_peptide | cytoplasm | - | - | -
r_YOL121C_peptide_translation | 582 H2O + 291 ATP + 291 GTP + 13 Ala-tRNA(Ala) + 12 Arg-tRNA(Arg) + 5 Asn-tRNA(Asn) + 8 Asp-tRNA(Asp) + 8 Gln-tRNA(Gln) + 9 Glu-tRNA(Glu) + 15 Gly-tRNA(Gly) + 2 His-tRNA(His) + 10 Ile-tRNA(Ile) + 8 Leu-tRNA(Leu) + 11 Lys-tRNA(Lys) + 4 Met-tRNA(Met) + 3 Phe-tRNA(Phe) + 6 Pro-tRNA(Pro) + 10 Ser-tRNA(Ser) + 2 Thr-tRNA(Thr) + Trp-tRNA(Trp) + 6 Tyr-tRNA(Tyr) + 12 Val-tRNA(Val) -> 582 H+ + 582 phosphate + 291 ADP + 291 GDP + 13 tRNA(Ala) + 12 tRNA(Arg) + 5 tRNA(Asn) + 8 tRNA(Asp) + 8 tRNA(Gln) + 9 tRNA(Glu) + 15 tRNA(Gly) + 2 tRNA(His) + 10 tRNA(Ile) + 8 tRNA(Leu) + 11 tRNA(Lys) + 4 tRNA(Met) + 3 tRNA(Phe) + 6 tRNA(Pro) + 10 tRNA(Ser) + 2 tRNA(Thr) + tRNA(Trp) + 6 tRNA(Tyr) + 12 tRNA(Val) + YOL121C_peptide | cytoplasm | - | - | -
r_YOL127W_peptide_translation | 574 H2O + 287 ATP + 287 GTP + 19 Ala-tRNA(Ala) + 7 Arg-tRNA(Arg) + 7 Asn-tRNA(Asn) + 6 Asp-tRNA(Asp) + 3 Gln-tRNA(Gln) + 5 Glu-tRNA(Glu) + 5 Gly-tRNA(Gly) + His-tRNA(His) + 7 Ile-tRNA(Ile) + 11 Leu-tRNA(Leu) + 22 Lys-tRNA(Lys) + 4 Met-tRNA(Met) + 2 Phe-tRNA(Phe) + 6 Pro-tRNA(Pro) + 6 Ser-tRNA(Ser) + 10 Thr-tRNA(Thr) + 8 Tyr-tRNA(Tyr) + 14 Val-tRNA(Val) -> 574 H+ + 574 phosphate + 287 ADP + 287 GDP + 19 tRNA(Ala) + 7 tRNA(Arg) + 7 tRNA(Asn) + 6 tRNA(Asp) + 3 tRNA(Gln) + 5 tRNA(Glu) + 5 tRNA(Gly) + tRNA(His) + 7 tRNA(Ile) + 11 tRNA(Leu) + 22 tRNA(Lys) + 4 tRNA(Met) + 2 tRNA(Phe) + 6 tRNA(Pro) + 6 tRNA(Ser) + 10 tRNA(Thr) + 8 tRNA(Tyr) + 14 tRNA(Val) + YOL127W_peptide | cytoplasm | - | - | -
r_YOL144W_peptide_translation | 1942 H2O + 971 ATP + 971 GTP + 18 Ala-tRNA(Ala) + 26 Arg-tRNA(Arg) + 43 Asn-tRNA(Asn) + 41 Asp-tRNA(Asp) + 4 Cys-tRNA(Cys) + 19 Gln-tRNA(Gln) + 51 Glu-tRNA(Glu) + 20 Gly-tRNA(Gly) + 11 His-tRNA(His) + 18 Ile-tRNA(Ile) + 36 Leu-tRNA(Leu) + 55 Lys-tRNA(Lys) + 11 Met-tRNA(Met) + 27 Phe-tRNA(Phe) + 14 Pro-tRNA(Pro) + 27 Ser-tRNA(Ser) + 20 Thr-tRNA(Thr) + 9 Trp-tRNA(Trp) + 9 Tyr-tRNA(Tyr) + 26 Val-tRNA(Val) -> 1942 H+ + 1942 phosphate + 971 ADP + 971 GDP + 18 tRNA(Ala) + 26 tRNA(Arg) + 43 tRNA(Asn) + 41 tRNA(Asp) + 4 tRNA(Cys) + 19 tRNA(Gln) + 51 tRNA(Glu) + 20 tRNA(Gly) + 11 tRNA(His) + 18 tRNA(Ile) + 36 tRNA(Leu) + 55 tRNA(Lys) + 11 tRNA(Met) + 27 tRNA(Phe) + 14 tRNA(Pro) + 27 tRNA(Ser) + 20 tRNA(Thr) + 9 tRNA(Trp) + 9 tRNA(Tyr) + 26 tRNA(Val) + YOL144W_peptide | cytoplasm | - | - | -
r_YOR004W_peptide_translation | 1022 H2O + 511 ATP + 511 GTP + 14 Ala-tRNA(Ala) + 19 Arg-tRNA(Arg) + 17 Asn-tRNA(Asn) + 11 Asp-tRNA(Asp) + 5 Cys-tRNA(Cys) + 12 Gln-tRNA(Gln) + 15 Glu-tRNA(Glu) + 10 Gly-tRNA(Gly) + 5 His-tRNA(His) + 10 Ile-tRNA(Ile) + 20 Leu-tRNA(Leu) + 34 Lys-tRNA(Lys) + 5 Met-tRNA(Met) + 5 Phe-tRNA(Phe) + 13 Pro-tRNA(Pro) + 22 Ser-tRNA(Ser) + 13 Thr-tRNA(Thr) + 6 Tyr-tRNA(Tyr) + 19 Val-tRNA(Val) -> 1022 H+ + 1022 phosphate + 511 ADP + 511 GDP + 14 tRNA(Ala) + 19 tRNA(Arg) + 17 tRNA(Asn) + 11 tRNA(Asp) + 5 tRNA(Cys) + 12 tRNA(Gln) + 15 tRNA(Glu) + 10 tRNA(Gly) + 5 tRNA(His) + 10 tRNA(Ile) + 20 tRNA(Leu) + 34 tRNA(Lys) + 5 tRNA(Met) + 5 tRNA(Phe) + 13 tRNA(Pro) + 22 tRNA(Ser) + 13 tRNA(Thr) + 6 tRNA(Tyr) + 19 tRNA(Val) + YOR004W_peptide | cytoplasm | - | - | -
r_YOR039W_peptide_translation | 1038 H2O + 519 ATP + 519 GTP + 7 Ala-tRNA(Ala) + 14 Arg-tRNA(Arg) + 5 Asn-tRNA(Asn) + 24 Asp-tRNA(Asp) + 6 Cys-tRNA(Cys) + 12 Gln-tRNA(Gln) + 15 Glu-tRNA(Glu) + 16 Gly-tRNA(Gly) + 7 His-tRNA(His) + 13 Ile-tRNA(Ile) + 26 Leu-tRNA(Leu) + 19 Lys-tRNA(Lys) + 9 Met-tRNA(Met) + 12 Phe-tRNA(Phe) + 11 Pro-tRNA(Pro) + 19 Ser-tRNA(Ser) + 11 Thr-tRNA(Thr) + 2 Trp-tRNA(Trp) + 14 Tyr-tRNA(Tyr) + 17 Val-tRNA(Val) -> 1038 H+ + 1038 phosphate + 519 ADP + 519 GDP + 7 tRNA(Ala) + 14 tRNA(Arg) + 5 tRNA(Asn) + 24 tRNA(Asp) + 6 tRNA(Cys) + 12 tRNA(Gln) + 15 tRNA(Glu) + 16 tRNA(Gly) + 7 tRNA(His) + 13 tRNA(Ile) + 26 tRNA(Leu) + 19 tRNA(Lys) + 9 tRNA(Met) + 12 tRNA(Phe) + 11 tRNA(Pro) + 19 tRNA(Ser) + 11 tRNA(Thr) + 2 tRNA(Trp) + 14 tRNA(Tyr) + 17 tRNA(Val) + YOR039W_peptide | cytoplasm | - | - | -
r_YOR048C_peptide_translation | 4030 H2O + 2015 ATP + 2015 GTP + 58 Ala-tRNA(Ala) + 60 Arg-tRNA(Arg) + 83 Asn-tRNA(Asn) + 60 Asp-tRNA(Asp) + 10 Cys-tRNA(Cys) + 40 Gln-tRNA(Gln) + 77 Glu-tRNA(Glu) + 51 Gly-tRNA(Gly) + 21 His-tRNA(His) + 55 Ile-tRNA(Ile) + 83 Leu-tRNA(Leu) + 70 Lys-tRNA(Lys) + 27 Met-tRNA(Met) + 44 Phe-tRNA(Phe) + 55 Pro-tRNA(Pro) + 63 Ser-tRNA(Ser) + 39 Thr-tRNA(Thr) + 14 Trp-tRNA(Trp) + 42 Tyr-tRNA(Tyr) + 55 Val-tRNA(Val) -> 4030 H+ + 4030 phosphate + 2015 ADP + 2015 GDP + 58 tRNA(Ala) + 60 tRNA(Arg) + 83 tRNA(Asn) + 60 tRNA(Asp) + 10 tRNA(Cys) + 40 tRNA(Gln) + 77 tRNA(Glu) + 51 tRNA(Gly) + 21 tRNA(His) + 55 tRNA(Ile) + 83 tRNA(Leu) + 70 tRNA(Lys) + 27 tRNA(Met) + 44 tRNA(Phe) + 55 tRNA(Pro) + 63 tRNA(Ser) + 39 tRNA(Thr) + 14 tRNA(Trp) + 42 tRNA(Tyr) + 55 tRNA(Val) + YOR048C_peptide | cytoplasm | - | - | -
r_YOR061W_peptide_translation | 1362 H2O + 681 ATP + 681 GTP + 13 Ala-tRNA(Ala) + 15 Arg-tRNA(Arg) + 17 Asn-tRNA(Asn) + 21 Asp-tRNA(Asp) + 5 Cys-tRNA(Cys) + 11 Gln-tRNA(Gln) + 20 Glu-tRNA(Glu) + 18 Gly-tRNA(Gly) + 8 His-tRNA(His) + 23 Ile-tRNA(Ile) + 34 Leu-tRNA(Leu) + 31 Lys-tRNA(Lys) + 9 Met-tRNA(Met) + 14 Phe-tRNA(Phe) + 17 Pro-tRNA(Pro) + 16 Ser-tRNA(Ser) + 16 Thr-tRNA(Thr) + 5 Trp-tRNA(Trp) + 21 Tyr-tRNA(Tyr) + 26 Val-tRNA(Val) -> 1362 H+ + 1362 phosphate + 681 ADP + 681 GDP + 13 tRNA(Ala) + 15 tRNA(Arg) + 17 tRNA(Asn) + 21 tRNA(Asp) + 5 tRNA(Cys) + 11 tRNA(Gln) + 20 tRNA(Glu) + 18 tRNA(Gly) + 8 tRNA(His) + 23 tRNA(Ile) + 34 tRNA(Leu) + 31 tRNA(Lys) + 9 tRNA(Met) + 14 tRNA(Phe) + 17 tRNA(Pro) + 16 tRNA(Ser) + 16 tRNA(Thr) + 5 tRNA(Trp) + 21 tRNA(Tyr) + 26 tRNA(Val) + YOR061W_peptide | cytoplasm | - | - | -
r_YOR063W_peptide_translation | 1554 H2O + 777 ATP + 777 GTP + 33 Ala-tRNA(Ala) + 33 Arg-tRNA(Arg) + 8 Asn-tRNA(Asn) + 16 Asp-tRNA(Asp) + 2 Cys-tRNA(Cys) + 7 Gln-tRNA(Gln) + 20 Glu-tRNA(Glu) + 31 Gly-tRNA(Gly) + 17 His-tRNA(His) + 18 Ile-tRNA(Ile) + 21 Leu-tRNA(Leu) + 43 Lys-tRNA(Lys) + 8 Met-tRNA(Met) + 15 Phe-tRNA(Phe) + 14 Pro-tRNA(Pro) + 21 Ser-tRNA(Ser) + 27 Thr-tRNA(Thr) + 7 Trp-tRNA(Trp) + 12 Tyr-tRNA(Tyr) + 35 Val-tRNA(Val) -> 1554 H+ + 1554 phosphate + 777 ADP + 777 GDP + 33 tRNA(Ala) + 33 tRNA(Arg) + 8 tRNA(Asn) + 16 tRNA(Asp) + 2 tRNA(Cys) + 7 tRNA(Gln) + 20 tRNA(Glu) + 31 tRNA(Gly) + 17 tRNA(His) + 18 tRNA(Ile) + 21 tRNA(Leu) + 43 tRNA(Lys) + 8 tRNA(Met) + 15 tRNA(Phe) + 14 tRNA(Pro) + 21 tRNA(Ser) + 27 tRNA(Thr) + 7 tRNA(Trp) + 12 tRNA(Tyr) + 35 tRNA(Val) + YOR063W_peptide | cytoplasm | - | - | -
r_YOR078W_peptide_translation | 862 H2O + 431 ATP + 431 GTP + 12 Ala-tRNA(Ala) + 14 Arg-tRNA(Arg) + 8 Asn-tRNA(Asn) + 20 Asp-tRNA(Asp) + 13 Gln-tRNA(Gln) + 24 Glu-tRNA(Glu) + 6 Gly-tRNA(Gly) + 4 His-tRNA(His) + 8 Ile-tRNA(Ile) + 17 Leu-tRNA(Leu) + 28 Lys-tRNA(Lys) + 2 Met-tRNA(Met) + 3 Phe-tRNA(Phe) + 4 Pro-tRNA(Pro) + 26 Ser-tRNA(Ser) + 11 Thr-tRNA(Thr) + Trp-tRNA(Trp) + 2 Tyr-tRNA(Tyr) + 12 Val-tRNA(Val) -> 862 H+ + 862 phosphate + 431 ADP + 431 GDP + 12 tRNA(Ala) + 14 tRNA(Arg) + 8 tRNA(Asn) + 20 tRNA(Asp) + 13 tRNA(Gln) + 24 tRNA(Glu) + 6 tRNA(Gly) + 4 tRNA(His) + 8 tRNA(Ile) + 17 tRNA(Leu) + 28 tRNA(Lys) + 2 tRNA(Met) + 3 tRNA(Phe) + 4 tRNA(Pro) + 26 tRNA(Ser) + 11 tRNA(Thr) + tRNA(Trp) + 2 tRNA(Tyr) + 12 tRNA(Val) + YOR078W_peptide | cytoplasm | - | - | -
r_YOR096W_peptide_translation | 766 H2O + 383 ATP + 383 GTP + 13 Ala-tRNA(Ala) + 13 Arg-tRNA(Arg) + 3 Asn-tRNA(Asn) + 7 Asp-tRNA(Asp) + 14 Gln-tRNA(Gln) + 15 Glu-tRNA(Glu) + 7 Gly-tRNA(Gly) + 4 His-tRNA(His) + 12 Ile-tRNA(Ile) + 21 Leu-tRNA(Leu) + 19 Lys-tRNA(Lys) + 2 Met-tRNA(Met) + 9 Phe-tRNA(Phe) + 11 Pro-tRNA(Pro) + 12 Ser-tRNA(Ser) + 9 Thr-tRNA(Thr) + 3 Tyr-tRNA(Tyr) + 17 Val-tRNA(Val) -> 766 H+ + 766 phosphate + 383 ADP + 383 GDP + 13 tRNA(Ala) + 13 tRNA(Arg) + 3 tRNA(Asn) + 7 tRNA(Asp) + 14 tRNA(Gln) + 15 tRNA(Glu) + 7 tRNA(Gly) + 4 tRNA(His) + 12 tRNA(Ile) + 21 tRNA(Leu) + 19 tRNA(Lys) + 2 tRNA(Met) + 9 tRNA(Phe) + 11 tRNA(Pro) + 12 tRNA(Ser) + 9 tRNA(Thr) + 3 tRNA(Tyr) + 17 tRNA(Val) + YOR096W_peptide | cytoplasm | - | - | -
r_YOR117W_peptide_translation | 1742 H2O + 871 ATP + 871 GTP + 36 Ala-tRNA(Ala) + 24 Arg-tRNA(Arg) + 21 Asn-tRNA(Asn) + 37 Asp-tRNA(Asp) + Cys-tRNA(Cys) + 20 Gln-tRNA(Gln) + 36 Glu-tRNA(Glu) + 23 Gly-tRNA(Gly) + 3 His-tRNA(His) + 21 Ile-tRNA(Ile) + 48 Leu-tRNA(Leu) + 33 Lys-tRNA(Lys) + 14 Met-tRNA(Met) + 13 Phe-tRNA(Phe) + 16 Pro-tRNA(Pro) + 26 Ser-tRNA(Ser) + 24 Thr-tRNA(Thr) + Trp-tRNA(Trp) + 6 Tyr-tRNA(Tyr) + 32 Val-tRNA(Val) -> 1742 H+ + 1742 phosphate + 871 ADP + 871 GDP + 36 tRNA(Ala) + 24 tRNA(Arg) + 21 tRNA(Asn) + 37 tRNA(Asp) + tRNA(Cys) + 20 tRNA(Gln) + 36 tRNA(Glu) + 23 tRNA(Gly) + 3 tRNA(His) + 21 tRNA(Ile) + 48 tRNA(Leu) + 33 tRNA(Lys) + 14 tRNA(Met) + 13 tRNA(Phe) + 16 tRNA(Pro) + 26 tRNA(Ser) + 24 tRNA(Thr) + tRNA(Trp) + 6 tRNA(Tyr) + 32 tRNA(Val) + YOR117W_peptide | cytoplasm | - | - | -
r_YOR157C_peptide_translation | 1050 H2O + 525 ATP + 525 GTP + 26 Ala-tRNA(Ala) + 8 Arg-tRNA(Arg) + 13 Asn-tRNA(Asn) + 13 Asp-tRNA(Asp) + 4 Cys-tRNA(Cys) + 12 Gln-tRNA(Gln) + 14 Glu-tRNA(Glu) + 21 Gly-tRNA(Gly) + 9 His-tRNA(His) + 18 Ile-tRNA(Ile) + 21 Leu-tRNA(Leu) + 15 Lys-tRNA(Lys) + 5 Met-tRNA(Met) + 6 Phe-tRNA(Phe) + 7 Pro-tRNA(Pro) + 21 Ser-tRNA(Ser) + 18 Thr-tRNA(Thr) + 3 Trp-tRNA(Trp) + 9 Tyr-tRNA(Tyr) + 19 Val-tRNA(Val) -> 1050 H+ + 1050 phosphate + 525 ADP + 525 GDP + 26 tRNA(Ala) + 8 tRNA(Arg) + 13 tRNA(Asn) + 13 tRNA(Asp) + 4 tRNA(Cys) + 12 tRNA(Gln) + 14 tRNA(Glu) + 21 tRNA(Gly) + 9 tRNA(His) + 18 tRNA(Ile) + 21 tRNA(Leu) + 15 tRNA(Lys) + 5 tRNA(Met) + 6 tRNA(Phe) + 7 tRNA(Pro) + 21 tRNA(Ser) + 18 tRNA(Thr) + 3 tRNA(Trp) + 9 tRNA(Tyr) + 19 tRNA(Val) + YOR157C_peptide | cytoplasm | - | - | -
r_YOR182C_peptide_translation | 258 H2O + 129 ATP + 129 GTP + 4 Ala-tRNA(Ala) + 7 Arg-tRNA(Arg) + 3 Asn-tRNA(Asn) + 2 Gln-tRNA(Gln) + 2 Glu-tRNA(Glu) + 5 Gly-tRNA(Gly) + His-tRNA(His) + 4 Leu-tRNA(Leu) + 11 Lys-tRNA(Lys) + 3 Met-tRNA(Met) + Phe-tRNA(Phe) + 5 Pro-tRNA(Pro) + 3 Ser-tRNA(Ser) + 4 Thr-tRNA(Thr) + 2 Tyr-tRNA(Tyr) + 7 Val-tRNA(Val) -> 258 H+ + 258 phosphate + 129 ADP + 129 GDP + 4 tRNA(Ala) + 7 tRNA(Arg) + 3 tRNA(Asn) + 2 tRNA(Gln) + 2 tRNA(Glu) + 5 tRNA(Gly) + tRNA(His) + 4 tRNA(Leu) + 11 tRNA(Lys) + 3 tRNA(Met) + tRNA(Phe) + 5 tRNA(Pro) + 3 tRNA(Ser) + 4 tRNA(Thr) + 2 tRNA(Tyr) + 7 tRNA(Val) + YOR182C_peptide | cytoplasm | - | - | -
r_YOR206W_peptide_translation | 2846 H2O + 1423 ATP + 1423 GTP + 39 Ala-tRNA(Ala) + 32 Arg-tRNA(Arg) + 38 Asn-tRNA(Asn) + 33 Asp-tRNA(Asp) + 5 Cys-tRNA(Cys) + 32 Gln-tRNA(Gln) + 70 Glu-tRNA(Glu) + 24 Gly-tRNA(Gly) + 9 His-tRNA(His) + 43 Ile-tRNA(Ile) + 72 Leu-tRNA(Leu) + 77 Lys-tRNA(Lys) + 17 Met-tRNA(Met) + 32 Phe-tRNA(Phe) + 23 Pro-tRNA(Pro) + 60 Ser-tRNA(Ser) + 42 Thr-tRNA(Thr) + 5 Trp-tRNA(Trp) + 21 Tyr-tRNA(Tyr) + 37 Val-tRNA(Val) -> 2846 H+ + 2846 phosphate + 1423 ADP + 1423 GDP + 39 tRNA(Ala) + 32 tRNA(Arg) + 38 tRNA(Asn) + 33 tRNA(Asp) + 5 tRNA(Cys) + 32 tRNA(Gln) + 70 tRNA(Glu) + 24 tRNA(Gly) + 9 tRNA(His) + 43 tRNA(Ile) + 72 tRNA(Leu) + 77 tRNA(Lys) + 17 tRNA(Met) + 32 tRNA(Phe) + 23 tRNA(Pro) + 60 tRNA(Ser) + 42 tRNA(Thr) + 5 tRNA(Trp) + 21 tRNA(Tyr) + 37 tRNA(Val) + YOR206W_peptide | cytoplasm | - | - | -
r_YOR234C_peptide_translation | 434 H2O + 217 ATP + 217 GTP + 8 Ala-tRNA(Ala) + 11 Arg-tRNA(Arg) + 7 Asn-tRNA(Asn) + 3 Gln-tRNA(Gln) + 4 Glu-tRNA(Glu) + 8 Gly-tRNA(Gly) + 3 His-tRNA(His) + 6 Ile-tRNA(Ile) + 6 Leu-tRNA(Leu) + 9 Lys-tRNA(Lys) + 3 Met-tRNA(Met) + 4 Phe-tRNA(Phe) + 4 Pro-tRNA(Pro) + 9 Ser-tRNA(Ser) + 5 Thr-tRNA(Thr) + Trp-tRNA(Trp) + 6 Tyr-tRNA(Tyr) + 11 Val-tRNA(Val) -> 434 H+ + 434 phosphate + 217 ADP + 217 GDP + 8 tRNA(Ala) + 11 tRNA(Arg) + 7 tRNA(Asn) + 3 tRNA(Gln) + 4 tRNA(Glu) + 8 tRNA(Gly) + 3 tRNA(His) + 6 tRNA(Ile) + 6 tRNA(Leu) + 9 tRNA(Lys) + 3 tRNA(Met) + 4 tRNA(Phe) + 4 tRNA(Pro) + 9 tRNA(Ser) + 5 tRNA(Thr) + tRNA(Trp) + 6 tRNA(Tyr) + 11 tRNA(Val) + YOR234C_peptide | cytoplasm | - | - | -
r_YOR259C_peptide_translation | 1754 H2O + 877 ATP + 877 GTP + 28 Ala-tRNA(Ala) + 31 Arg-tRNA(Arg) + 15 Asn-tRNA(Asn) + 29 Asp-tRNA(Asp) + 2 Cys-tRNA(Cys) + 21 Gln-tRNA(Gln) + 45 Glu-tRNA(Glu) + 32 Gly-tRNA(Gly) + 9 His-tRNA(His) + 34 Ile-tRNA(Ile) + 38 Leu-tRNA(Leu) + 32 Lys-tRNA(Lys) + 12 Met-tRNA(Met) + 16 Phe-tRNA(Phe) + 22 Pro-tRNA(Pro) + 17 Ser-tRNA(Ser) + 25 Thr-tRNA(Thr) + 9 Tyr-tRNA(Tyr) + 21 Val-tRNA(Val) -> 1754 H+ + 1754 phosphate + 877 ADP + 877 GDP + 28 tRNA(Ala) + 31 tRNA(Arg) + 15 tRNA(Asn) + 29 tRNA(Asp) + 2 tRNA(Cys) + 21 tRNA(Gln) + 45 tRNA(Glu) + 32 tRNA(Gly) + 9 tRNA(His) + 34 tRNA(Ile) + 38 tRNA(Leu) + 32 tRNA(Lys) + 12 tRNA(Met) + 16 tRNA(Phe) + 22 tRNA(Pro) + 17 tRNA(Ser) + 25 tRNA(Thr) + 9 tRNA(Tyr) + 21 tRNA(Val) + YOR259C_peptide | cytoplasm | - | - | -
r_YOR261C_peptide_translation | 1358 H2O + 679 ATP + 679 GTP + 16 Ala-tRNA(Ala) + 11 Arg-tRNA(Arg) + 26 Asn-tRNA(Asn) + 27 Asp-tRNA(Asp) + 3 Cys-tRNA(Cys) + 16 Gln-tRNA(Gln) + 28 Glu-tRNA(Glu) + 14 Gly-tRNA(Gly) + 8 His-tRNA(His) + 26 Ile-tRNA(Ile) + 39 Leu-tRNA(Leu) + 34 Lys-tRNA(Lys) + 5 Met-tRNA(Met) + 7 Phe-tRNA(Phe) + 10 Pro-tRNA(Pro) + 20 Ser-tRNA(Ser) + 17 Thr-tRNA(Thr) + 2 Trp-tRNA(Trp) + 7 Tyr-tRNA(Tyr) + 23 Val-tRNA(Val) -> 1358 H+ + 1358 phosphate + 679 ADP + 679 GDP + 16 tRNA(Ala) + 11 tRNA(Arg) + 26 tRNA(Asn) + 27 tRNA(Asp) + 3 tRNA(Cys) + 16 tRNA(Gln) + 28 tRNA(Glu) + 14 tRNA(Gly) + 8 tRNA(His) + 26 tRNA(Ile) + 39 tRNA(Leu) + 34 tRNA(Lys) + 5 tRNA(Met) + 7 tRNA(Phe) + 10 tRNA(Pro) + 20 tRNA(Ser) + 17 tRNA(Thr) + 2 tRNA(Trp) + 7 tRNA(Tyr) + 23 tRNA(Val) + YOR261C_peptide | cytoplasm | - | - | -
r_YOR267C_peptide_translation | 3042 H2O + 1521 ATP + 1521 GTP + 43 Ala-tRNA(Ala) + 31 Arg-tRNA(Arg) + 67 Asn-tRNA(Asn) + 56 Asp-tRNA(Asp) + 19 Cys-tRNA(Cys) + 45 Gln-tRNA(Gln) + 36 Glu-tRNA(Glu) + 28 Gly-tRNA(Gly) + 47 His-tRNA(His) + 36 Ile-tRNA(Ile) + 42 Leu-tRNA(Leu) + 56 Lys-tRNA(Lys) + 16 Met-tRNA(Met) + 20 Phe-tRNA(Phe) + 40 Pro-tRNA(Pro) + 72 Ser-tRNA(Ser) + 45 Thr-tRNA(Thr) + 3 Trp-tRNA(Trp) + 21 Tyr-tRNA(Tyr) + 37 Val-tRNA(Val) -> 3042 H+ + 3042 phosphate + 1521 ADP + 1521 GDP + 43 tRNA(Ala) + 31 tRNA(Arg) + 67 tRNA(Asn) + 56 tRNA(Asp) + 19 tRNA(Cys) + 45 tRNA(Gln) + 36 tRNA(Glu) + 28 tRNA(Gly) + 47 tRNA(His) + 36 tRNA(Ile) + 42 tRNA(Leu) + 56 tRNA(Lys) + 16 tRNA(Met) + 20 tRNA(Phe) + 40 tRNA(Pro) + 72 tRNA(Ser) + 45 tRNA(Thr) + 3 tRNA(Trp) + 21 tRNA(Tyr) + 37 tRNA(Val) + YOR267C_peptide | cytoplasm | - | - | -
r_YOR272W_peptide_translation | 1846 H2O + 923 ATP + 923 GTP + 21 Ala-tRNA(Ala) + 23 Arg-tRNA(Arg) + 23 Asn-tRNA(Asn) + 37 Asp-tRNA(Asp) + 4 Cys-tRNA(Cys) + 17 Gln-tRNA(Gln) + 22 Glu-tRNA(Glu) + 26 Gly-tRNA(Gly) + 12 His-tRNA(His) + 32 Ile-tRNA(Ile) + 41 Leu-tRNA(Leu) + 33 Lys-tRNA(Lys) + 6 Met-tRNA(Met) + 10 Phe-tRNA(Phe) + 15 Pro-tRNA(Pro) + 51 Ser-tRNA(Ser) + 34 Thr-tRNA(Thr) + 7 Trp-tRNA(Trp) + 14 Tyr-tRNA(Tyr) + 33 Val-tRNA(Val) -> 1846 H+ + 1846 phosphate + 923 ADP + 923 GDP + 21 tRNA(Ala) + 23 tRNA(Arg) + 23 tRNA(Asn) + 37 tRNA(Asp) + 4 tRNA(Cys) + 17 tRNA(Gln) + 22 tRNA(Glu) + 26 tRNA(Gly) + 12 tRNA(His) + 32 tRNA(Ile) + 41 tRNA(Leu) + 33 tRNA(Lys) + 6 tRNA(Met) + 10 tRNA(Phe) + 15 tRNA(Pro) + 51 tRNA(Ser) + 34 tRNA(Thr) + 7 tRNA(Trp) + 14 tRNA(Tyr) + 33 tRNA(Val) + YOR272W_peptide | cytoplasm | - | - | -
r_YOR287C_peptide_translation | 1206 H2O + 603 ATP + 603 GTP + 6 Ala-tRNA(Ala) + 24 Arg-tRNA(Arg) + 14 Asn-tRNA(Asn) + 27 Asp-tRNA(Asp) + 14 Gln-tRNA(Gln) + 40 Glu-tRNA(Glu) + 8 Gly-tRNA(Gly) + 7 His-tRNA(His) + 12 Ile-tRNA(Ile) + 21 Leu-tRNA(Leu) + 46 Lys-tRNA(Lys) + 9 Met-tRNA(Met) + 13 Phe-tRNA(Phe) + 8 Pro-tRNA(Pro) + 24 Ser-tRNA(Ser) + 9 Thr-tRNA(Thr) + Trp-tRNA(Trp) + 8 Tyr-tRNA(Tyr) + 10 Val-tRNA(Val) -> 1206 H+ + 1206 phosphate + 603 ADP + 603 GDP + 6 tRNA(Ala) + 24 tRNA(Arg) + 14 tRNA(Asn) + 27 tRNA(Asp) + 14 tRNA(Gln) + 40 tRNA(Glu) + 8 tRNA(Gly) + 7 tRNA(His) + 12 tRNA(Ile) + 21 tRNA(Leu) + 46 tRNA(Lys) + 9 tRNA(Met) + 13 tRNA(Phe) + 8 tRNA(Pro) + 24 tRNA(Ser) + 9 tRNA(Thr) + tRNA(Trp) + 8 tRNA(Tyr) + 10 tRNA(Val) + YOR287C_peptide | cytoplasm | - | - | -
r_YOR293W_peptide_translation | 426 H2O + 213 ATP + 213 GTP + 3 Ala-tRNA(Ala) + 6 Arg-tRNA(Arg) + 5 Asn-tRNA(Asn) + 3 Asp-tRNA(Asp) + 9 Gln-tRNA(Gln) + 10 Glu-tRNA(Glu) + 4 Gly-tRNA(Gly) + 3 His-tRNA(His) + 5 Ile-tRNA(Ile) + 9 Leu-tRNA(Leu) + 9 Lys-tRNA(Lys) + 3 Met-tRNA(Met) + 3 Phe-tRNA(Phe) + 5 Pro-tRNA(Pro) + 3 Ser-tRNA(Ser) + 7 Thr-tRNA(Thr) + Trp-tRNA(Trp) + 11 Tyr-tRNA(Tyr) + 7 Val-tRNA(Val) -> 426 H+ + 426 phosphate + 213 ADP + 213 GDP + 3 tRNA(Ala) + 6 tRNA(Arg) + 5 tRNA(Asn) + 3 tRNA(Asp) + 9 tRNA(Gln) + 10 tRNA(Glu) + 4 tRNA(Gly) + 3 tRNA(His) + 5 tRNA(Ile) + 9 tRNA(Leu) + 9 tRNA(Lys) + 3 tRNA(Met) + 3 tRNA(Phe) + 5 tRNA(Pro) + 3 tRNA(Ser) + 7 tRNA(Thr) + tRNA(Trp) + 11 tRNA(Tyr) + 7 tRNA(Val) + YOR293W_peptide | cytoplasm | - | - | -
r_YOR294W_peptide_translation | 818 H2O + 409 ATP + 409 GTP + 13 Ala-tRNA(Ala) + 11 Arg-tRNA(Arg) + 13 Asn-tRNA(Asn) + 16 Asp-tRNA(Asp) + 7 Gln-tRNA(Gln) + 14 Glu-tRNA(Glu) + 11 Gly-tRNA(Gly) + 6 Ile-tRNA(Ile) + 22 Leu-tRNA(Leu) + 27 Lys-tRNA(Lys) + 7 Met-tRNA(Met) + 2 Phe-tRNA(Phe) + 12 Pro-tRNA(Pro) + 10 Ser-tRNA(Ser) + 12 Thr-tRNA(Thr) + 4 Trp-tRNA(Trp) + 4 Tyr-tRNA(Tyr) + 13 Val-tRNA(Val) -> 818 H+ + 818 phosphate + 409 ADP + 409 GDP + 13 tRNA(Ala) + 11 tRNA(Arg) + 13 tRNA(Asn) + 16 tRNA(Asp) + 7 tRNA(Gln) + 14 tRNA(Glu) + 11 tRNA(Gly) + 6 tRNA(Ile) + 22 tRNA(Leu) + 27 tRNA(Lys) + 7 tRNA(Met) + 2 tRNA(Phe) + 12 tRNA(Pro) + 10 tRNA(Ser) + 12 tRNA(Thr) + 4 tRNA(Trp) + 4 tRNA(Tyr) + 13 tRNA(Val) + YOR294W_peptide | cytoplasm | - | - | -
r_YOR310C_peptide_translation | 2050 H2O + 1025 ATP + 1025 GTP + 58 Ala-tRNA(Ala) + 21 Arg-tRNA(Arg) + 16 Asn-tRNA(Asn) + 37 Asp-tRNA(Asp) + Cys-tRNA(Cys) + 10 Gln-tRNA(Gln) + 52 Glu-tRNA(Glu) + 20 Gly-tRNA(Gly) + 6 His-tRNA(His) + 30 Ile-tRNA(Ile) + 53 Leu-tRNA(Leu) + 77 Lys-tRNA(Lys) + 10 Met-tRNA(Met) + 8 Phe-tRNA(Phe) + 8 Pro-tRNA(Pro) + 44 Ser-tRNA(Ser) + 22 Thr-tRNA(Thr) + 2 Trp-tRNA(Trp) + 14 Tyr-tRNA(Tyr) + 23 Val-tRNA(Val) -> 2050 H+ + 2050 phosphate + 1025 ADP + 1025 GDP + 58 tRNA(Ala) + 21 tRNA(Arg) + 16 tRNA(Asn) + 37 tRNA(Asp) + tRNA(Cys) + 10 tRNA(Gln) + 52 tRNA(Glu) + 20 tRNA(Gly) + 6 tRNA(His) + 30 tRNA(Ile) + 53 tRNA(Leu) + 77 tRNA(Lys) + 10 tRNA(Met) + 8 tRNA(Phe) + 8 tRNA(Pro) + 44 tRNA(Ser) + 22 tRNA(Thr) + 2 tRNA(Trp) + 14 tRNA(Tyr) + 23 tRNA(Val) + YOR310C_peptide | cytoplasm | - | - | -
r_YOR312C_peptide_translation | 694 H2O + 347 ATP + 347 GTP + 12 Ala-tRNA(Ala) + 16 Arg-tRNA(Arg) + 5 Asn-tRNA(Asn) + 5 Asp-tRNA(Asp) + 7 Gln-tRNA(Gln) + 10 Glu-tRNA(Glu) + 4 Gly-tRNA(Gly) + 7 His-tRNA(His) + 10 Ile-tRNA(Ile) + 9 Leu-tRNA(Leu) + 19 Lys-tRNA(Lys) + 5 Met-tRNA(Met) + 10 Phe-tRNA(Phe) + 7 Pro-tRNA(Pro) + 12 Ser-tRNA(Ser) + 9 Thr-tRNA(Thr) + 2 Trp-tRNA(Trp) + 9 Tyr-tRNA(Tyr) + 15 Val-tRNA(Val) -> 694 H+ + 694 phosphate + 347 ADP + 347 GDP + 12 tRNA(Ala) + 16 tRNA(Arg) + 5 tRNA(Asn) + 5 tRNA(Asp) + 7 tRNA(Gln) + 10 tRNA(Glu) + 4 tRNA(Gly) + 7 tRNA(His) + 10 tRNA(Ile) + 9 tRNA(Leu) + 19 tRNA(Lys) + 5 tRNA(Met) + 10 tRNA(Phe) + 7 tRNA(Pro) + 12 tRNA(Ser) + 9 tRNA(Thr) + 2 tRNA(Trp) + 9 tRNA(Tyr) + 15 tRNA(Val) + YOR312C_peptide | cytoplasm | - | - | -
r_YOR362C_peptide_translation | 1158 H2O + 579 ATP + 579 GTP + 24 Ala-tRNA(Ala) + 9 Arg-tRNA(Arg) + 15 Asn-tRNA(Asn) + 23 Asp-tRNA(Asp) + 3 Cys-tRNA(Cys) + 10 Gln-tRNA(Gln) + 22 Glu-tRNA(Glu) + 25 Gly-tRNA(Gly) + 9 His-tRNA(His) + 16 Ile-tRNA(Ile) + 21 Leu-tRNA(Leu) + 21 Lys-tRNA(Lys) + 4 Met-tRNA(Met) + 10 Phe-tRNA(Phe) + 10 Pro-tRNA(Pro) + 20 Ser-tRNA(Ser) + 13 Thr-tRNA(Thr) + 2 Trp-tRNA(Trp) + 10 Tyr-tRNA(Tyr) + 22 Val-tRNA(Val) -> 1158 H+ + 1158 phosphate + 579 ADP + 579 GDP + 24 tRNA(Ala) + 9 tRNA(Arg) + 15 tRNA(Asn) + 23 tRNA(Asp) + 3 tRNA(Cys) + 10 tRNA(Gln) + 22 tRNA(Glu) + 25 tRNA(Gly) + 9 tRNA(His) + 16 tRNA(Ile) + 21 tRNA(Leu) + 21 tRNA(Lys) + 4 tRNA(Met) + 10 tRNA(Phe) + 10 tRNA(Pro) + 20 tRNA(Ser) + 13 tRNA(Thr) + 2 tRNA(Trp) + 10 tRNA(Tyr) + 22 tRNA(Val) + YOR362C_peptide | cytoplasm | - | - | -
r_YOR369C_peptide_translation | 578 H2O + 289 ATP + 289 GTP + 14 Ala-tRNA(Ala) + 6 Arg-tRNA(Arg) + 5 Asn-tRNA(Asn) + 7 Asp-tRNA(Asp) + 5 Gln-tRNA(Gln) + 18 Glu-tRNA(Glu) + 10 Gly-tRNA(Gly) + 2 His-tRNA(His) + 6 Ile-tRNA(Ile) + 15 Leu-tRNA(Leu) + 9 Lys-tRNA(Lys) + 4 Met-tRNA(Met) + Phe-tRNA(Phe) + 2 Pro-tRNA(Pro) + 7 Ser-tRNA(Ser) + 8 Thr-tRNA(Thr) + 2 Trp-tRNA(Trp) + 23 Val-tRNA(Val) -> 578 H+ + 578 phosphate + 289 ADP + 289 GDP + 14 tRNA(Ala) + 6 tRNA(Arg) + 5 tRNA(Asn) + 7 tRNA(Asp) + 5 tRNA(Gln) + 18 tRNA(Glu) + 10 tRNA(Gly) + 2 tRNA(His) + 6 tRNA(Ile) + 15 tRNA(Leu) + 9 tRNA(Lys) + 4 tRNA(Met) + tRNA(Phe) + 2 tRNA(Pro) + 7 tRNA(Ser) + 8 tRNA(Thr) + 2 tRNA(Trp) + 23 tRNA(Val) + YOR369C_peptide | cytoplasm | - | - | -
r_YPL012W_peptide_translation | 4918 H2O + 2459 ATP + 2459 GTP + 87 Ala-tRNA(Ala) + 55 Arg-tRNA(Arg) + 67 Asn-tRNA(Asn) + 70 Asp-tRNA(Asp) + 15 Cys-tRNA(Cys) + 43 Gln-tRNA(Gln) + 84 Glu-tRNA(Glu) + 47 Gly-tRNA(Gly) + 19 His-tRNA(His) + 88 Ile-tRNA(Ile) + 134 Leu-tRNA(Leu) + 95 Lys-tRNA(Lys) + 25 Met-tRNA(Met) + 52 Phe-tRNA(Phe) + 46 Pro-tRNA(Pro) + 117 Ser-tRNA(Ser) + 69 Thr-tRNA(Thr) + 7 Trp-tRNA(Trp) + 31 Tyr-tRNA(Tyr) + 78 Val-tRNA(Val) -> 4918 H+ + 4918 phosphate + 2459 ADP + 2459 GDP + 87 tRNA(Ala) + 55 tRNA(Arg) + 67 tRNA(Asn) + 70 tRNA(Asp) + 15 tRNA(Cys) + 43 tRNA(Gln) + 84 tRNA(Glu) + 47 tRNA(Gly) + 19 tRNA(His) + 88 tRNA(Ile) + 134 tRNA(Leu) + 95 tRNA(Lys) + 25 tRNA(Met) + 52 tRNA(Phe) + 46 tRNA(Pro) + 117 tRNA(Ser) + 69 tRNA(Thr) + 7 tRNA(Trp) + 31 tRNA(Tyr) + 78 tRNA(Val) + YPL012W_peptide | cytoplasm | - | - | -
r_YPL043W_peptide_translation | 2746 H2O + 1373 ATP + 1373 GTP + 50 Ala-tRNA(Ala) + 50 Arg-tRNA(Arg) + 39 Asn-tRNA(Asn) + 57 Asp-tRNA(Asp) + 6 Cys-tRNA(Cys) + 16 Gln-tRNA(Gln) + 65 Glu-tRNA(Glu) + 38 Gly-tRNA(Gly) + 9 His-tRNA(His) + 28 Ile-tRNA(Ile) + 41 Leu-tRNA(Leu) + 88 Lys-tRNA(Lys) + 17 Met-tRNA(Met) + 24 Phe-tRNA(Phe) + 24 Pro-tRNA(Pro) + 38 Ser-tRNA(Ser) + 33 Thr-tRNA(Thr) + 3 Trp-tRNA(Trp) + 12 Tyr-tRNA(Tyr) + 48 Val-tRNA(Val) -> 2746 H+ + 2746 phosphate + 1373 ADP + 1373 GDP + 50 tRNA(Ala) + 50 tRNA(Arg) + 39 tRNA(Asn) + 57 tRNA(Asp) + 6 tRNA(Cys) + 16 tRNA(Gln) + 65 tRNA(Glu) + 38 tRNA(Gly) + 9 tRNA(His) + 28 tRNA(Ile) + 41 tRNA(Leu) + 88 tRNA(Lys) + 17 tRNA(Met) + 24 tRNA(Phe) + 24 tRNA(Pro) + 38 tRNA(Ser) + 33 tRNA(Thr) + 3 tRNA(Trp) + 12 tRNA(Tyr) + 48 tRNA(Val) + YPL043W_peptide | cytoplasm | - | - | -
r_YPL079W_peptide_translation | 646 H2O + 323 ATP + 323 GTP + 11 Ala-tRNA(Ala) + 14 Arg-tRNA(Arg) + 7 Asn-tRNA(Asn) + 3 Asp-tRNA(Asp) + Cys-tRNA(Cys) + 9 Gln-tRNA(Gln) + 8 Glu-tRNA(Glu) + 12 Gly-tRNA(Gly) + 6 His-tRNA(His) + 9 Ile-tRNA(Ile) + 7 Leu-tRNA(Leu) + 17 Lys-tRNA(Lys) + 6 Met-tRNA(Met) + 5 Phe-tRNA(Phe) + 6 Pro-tRNA(Pro) + 9 Ser-tRNA(Ser) + 7 Thr-tRNA(Thr) + 8 Tyr-tRNA(Tyr) + 16 Val-tRNA(Val) -> 646 H+ + 646 phosphate + 323 ADP + 323 GDP + 11 tRNA(Ala) + 14 tRNA(Arg) + 7 tRNA(Asn) + 3 tRNA(Asp) + tRNA(Cys) + 9 tRNA(Gln) + 8 tRNA(Glu) + 12 tRNA(Gly) + 6 tRNA(His) + 9 tRNA(Ile) + 7 tRNA(Leu) + 17 tRNA(Lys) + 6 tRNA(Met) + 5 tRNA(Phe) + 6 tRNA(Pro) + 9 tRNA(Ser) + 7 tRNA(Thr) + 8 tRNA(Tyr) + 16 tRNA(Val) + YPL079W_peptide | cytoplasm | - | - | -
r_YPL081W_peptide_translation | 794 H2O + 397 ATP + 397 GTP + 21 Ala-tRNA(Ala) + 23 Arg-tRNA(Arg) + 4 Asn-tRNA(Asn) + 12 Asp-tRNA(Asp) + 5 Gln-tRNA(Gln) + 16 Glu-tRNA(Glu) + 10 Gly-tRNA(Gly) + 4 His-tRNA(His) + 9 Ile-tRNA(Ile) + 20 Leu-tRNA(Leu) + 18 Lys-tRNA(Lys) + 3 Met-tRNA(Met) + 7 Phe-tRNA(Phe) + 9 Pro-tRNA(Pro) + 12 Ser-tRNA(Ser) + 7 Thr-tRNA(Thr) + 6 Tyr-tRNA(Tyr) + 12 Val-tRNA(Val) -> 794 H+ + 794 phosphate + 397 ADP + 397 GDP + 21 tRNA(Ala) + 23 tRNA(Arg) + 4 tRNA(Asn) + 12 tRNA(Asp) + 5 tRNA(Gln) + 16 tRNA(Glu) + 10 tRNA(Gly) + 4 tRNA(His) + 9 tRNA(Ile) + 20 tRNA(Leu) + 18 tRNA(Lys) + 3 tRNA(Met) + 7 tRNA(Phe) + 9 tRNA(Pro) + 12 tRNA(Ser) + 7 tRNA(Thr) + 6 tRNA(Tyr) + 12 tRNA(Val) + YPL081W_peptide | cytoplasm | - | - | -
r_YPL090C_peptide_translation | 950 H2O + 475 ATP + 475 GTP + 18 Ala-tRNA(Ala) + 28 Arg-tRNA(Arg) + 7 Asn-tRNA(Asn) + 12 Asp-tRNA(Asp) + Cys-tRNA(Cys) + 12 Gln-tRNA(Gln) + 17 Glu-tRNA(Glu) + 17 Gly-tRNA(Gly) + 2 His-tRNA(His) + 12 Ile-tRNA(Ile) + 20 Leu-tRNA(Leu) + 28 Lys-tRNA(Lys) + 3 Met-tRNA(Met) + 9 Phe-tRNA(Phe) + 9 Pro-tRNA(Pro) + 9 Ser-tRNA(Ser) + 10 Thr-tRNA(Thr) + 5 Tyr-tRNA(Tyr) + 18 Val-tRNA(Val) -> 950 H+ + 950 phosphate + 475 ADP + 475 GDP + 18 tRNA(Ala) + 28 tRNA(Arg) + 7 tRNA(Asn) + 12 tRNA(Asp) + tRNA(Cys) + 12 tRNA(Gln) + 17 tRNA(Glu) + 17 tRNA(Gly) + 2 tRNA(His) + 12 tRNA(Ile) + 20 tRNA(Leu) + 28 tRNA(Lys) + 3 tRNA(Met) + 9 tRNA(Phe) + 9 tRNA(Pro) + 9 tRNA(Ser) + 10 tRNA(Thr) + 5 tRNA(Tyr) + 18 tRNA(Val) + YPL090C_peptide | cytoplasm | - | - | -
r_YPL093W_peptide_translation | 2594 H2O + 1297 ATP + 1297 GTP + 44 Ala-tRNA(Ala) + 50 Arg-tRNA(Arg) + 34 Asn-tRNA(Asn) + 47 Asp-tRNA(Asp) + 7 Cys-tRNA(Cys) + 25 Gln-tRNA(Gln) + 51 Glu-tRNA(Glu) + 30 Gly-tRNA(Gly) + 13 His-tRNA(His) + 38 Ile-tRNA(Ile) + 57 Leu-tRNA(Leu) + 58 Lys-tRNA(Lys) + 20 Met-tRNA(Met) + 25 Phe-tRNA(Phe) + 24 Pro-tRNA(Pro) + 37 Ser-tRNA(Ser) + 26 Thr-tRNA(Thr) + 3 Trp-tRNA(Trp) + 19 Tyr-tRNA(Tyr) + 40 Val-tRNA(Val) -> 2594 H+ + 2594 phosphate + 1297 ADP + 1297 GDP + 44 tRNA(Ala) + 50 tRNA(Arg) + 34 tRNA(Asn) + 47 tRNA(Asp) + 7 tRNA(Cys) + 25 tRNA(Gln) + 51 tRNA(Glu) + 30 tRNA(Gly) + 13 tRNA(His) + 38 tRNA(Ile) + 57 tRNA(Leu) + 58 tRNA(Lys) + 20 tRNA(Met) + 25 tRNA(Phe) + 24 tRNA(Pro) + 37 tRNA(Ser) + 26 tRNA(Thr) + 3 tRNA(Trp) + 19 tRNA(Tyr) + 40 tRNA(Val) + YPL093W_peptide | cytoplasm | - | - | -
r_YPL126W_peptide_translation | 3590 H2O + 1795 ATP + 1795 GTP + 27 Ala-tRNA(Ala) + 21 Arg-tRNA(Arg) + 85 Asn-tRNA(Asn) + 58 Asp-tRNA(Asp) + 6 Cys-tRNA(Cys) + 45 Gln-tRNA(Gln) + 38 Glu-tRNA(Glu) + 43 Gly-tRNA(Gly) + 24 His-tRNA(His) + 70 Ile-tRNA(Ile) + 95 Leu-tRNA(Leu) + 60 Lys-tRNA(Lys) + 15 Met-tRNA(Met) + 45 Phe-tRNA(Phe) + 23 Pro-tRNA(Pro) + 94 Ser-tRNA(Ser) + 59 Thr-tRNA(Thr) + 12 Trp-tRNA(Trp) + 24 Tyr-tRNA(Tyr) + 53 Val-tRNA(Val) -> 3590 H+ + 3590 phosphate + 1795 ADP + 1795 GDP + 27 tRNA(Ala) + 21 tRNA(Arg) + 85 tRNA(Asn) + 58 tRNA(Asp) + 6 tRNA(Cys) + 45 tRNA(Gln) + 38 tRNA(Glu) + 43 tRNA(Gly) + 24 tRNA(His) + 70 tRNA(Ile) + 95 tRNA(Leu) + 60 tRNA(Lys) + 15 tRNA(Met) + 45 tRNA(Phe) + 23 tRNA(Pro) + 94 tRNA(Ser) + 59 tRNA(Thr) + 12 tRNA(Trp) + 24 tRNA(Tyr) + 53 tRNA(Val) + YPL126W_peptide | cytoplasm | - | - | -
r_YPL131W_peptide_translation | 1194 H2O + 597 ATP + 597 GTP + 32 Ala-tRNA(Ala) + 22 Arg-tRNA(Arg) + 4 Asn-tRNA(Asn) + 19 Asp-tRNA(Asp) + Cys-tRNA(Cys) + 12 Gln-tRNA(Gln) + 27 Glu-tRNA(Glu) + 20 Gly-tRNA(Gly) + 6 His-tRNA(His) + 14 Ile-tRNA(Ile) + 23 Leu-tRNA(Leu) + 22 Lys-tRNA(Lys) + 3 Met-tRNA(Met) + 14 Phe-tRNA(Phe) + 10 Pro-tRNA(Pro) + 16 Ser-tRNA(Ser) + 21 Thr-tRNA(Thr) + 2 Trp-tRNA(Trp) + 17 Tyr-tRNA(Tyr) + 13 Val-tRNA(Val) -> 1194 H+ + 1194 phosphate + 597 ADP + 597 GDP + 32 tRNA(Ala) + 22 tRNA(Arg) + 4 tRNA(Asn) + 19 tRNA(Asp) + tRNA(Cys) + 12 tRNA(Gln) + 27 tRNA(Glu) + 20 tRNA(Gly) + 6 tRNA(His) + 14 tRNA(Ile) + 23 tRNA(Leu) + 22 tRNA(Lys) + 3 tRNA(Met) + 14 tRNA(Phe) + 10 tRNA(Pro) + 16 tRNA(Ser) + 21 tRNA(Thr) + 2 tRNA(Trp) + 17 tRNA(Tyr) + 13 tRNA(Val) + YPL131W_peptide | cytoplasm | - | - | -
r_YPL143W_peptide_translation | 434 H2O + 217 ATP + 217 GTP + 8 Ala-tRNA(Ala) + 11 Arg-tRNA(Arg) + 7 Asn-tRNA(Asn) + Asp-tRNA(Asp) + 3 Gln-tRNA(Gln) + 3 Glu-tRNA(Glu) + 8 Gly-tRNA(Gly) + 3 His-tRNA(His) + 6 Ile-tRNA(Ile) + 6 Leu-tRNA(Leu) + 9 Lys-tRNA(Lys) + 3 Met-tRNA(Met) + 4 Phe-tRNA(Phe) + 4 Pro-tRNA(Pro) + 9 Ser-tRNA(Ser) + 5 Thr-tRNA(Thr) + Trp-tRNA(Trp) + 6 Tyr-tRNA(Tyr) + 11 Val-tRNA(Val) -> 434 H+ + 434 phosphate + 217 ADP + 217 GDP + 8 tRNA(Ala) + 11 tRNA(Arg) + 7 tRNA(Asn) + tRNA(Asp) + 3 tRNA(Gln) + 3 tRNA(Glu) + 8 tRNA(Gly) + 3 tRNA(His) + 6 tRNA(Ile) + 6 tRNA(Leu) + 9 tRNA(Lys) + 3 tRNA(Met) + 4 tRNA(Phe) + 4 tRNA(Pro) + 9 tRNA(Ser) + 5 tRNA(Thr) + tRNA(Trp) + 6 tRNA(Tyr) + 11 tRNA(Val) + YPL143W_peptide | cytoplasm | - | - | -
r_YPL146C_peptide_translation | 1826 H2O + 913 ATP + 913 GTP + 18 Ala-tRNA(Ala) + 20 Arg-tRNA(Arg) + 27 Asn-tRNA(Asn) + 24 Asp-tRNA(Asp) + Cys-tRNA(Cys) + 15 Gln-tRNA(Gln) + 58 Glu-tRNA(Glu) + 17 Gly-tRNA(Gly) + 12 His-tRNA(His) + 27 Ile-tRNA(Ile) + 37 Leu-tRNA(Leu) + 80 Lys-tRNA(Lys) + 5 Met-tRNA(Met) + 4 Phe-tRNA(Phe) + 12 Pro-tRNA(Pro) + 40 Ser-tRNA(Ser) + 22 Thr-tRNA(Thr) + 5 Trp-tRNA(Trp) + 9 Tyr-tRNA(Tyr) + 23 Val-tRNA(Val) -> 1826 H+ + 1826 phosphate + 913 ADP + 913 GDP + 18 tRNA(Ala) + 20 tRNA(Arg) + 27 tRNA(Asn) + 24 tRNA(Asp) + tRNA(Cys) + 15 tRNA(Gln) + 58 tRNA(Glu) + 17 tRNA(Gly) + 12 tRNA(His) + 27 tRNA(Ile) + 37 tRNA(Leu) + 80 tRNA(Lys) + 5 tRNA(Met) + 4 tRNA(Phe) + 12 tRNA(Pro) + 40 tRNA(Ser) + 22 tRNA(Thr) + 5 tRNA(Trp) + 9 tRNA(Tyr) + 23 tRNA(Val) + YPL146C_peptide | cytoplasm | - | - | -